Zeatin biosynthesis in Klebsiella pneumoniae UHKPC04
Subsystem of AGORA2 Klebsiella pneumoniae UHKPC04, a genome-scale metabolic model of Klebsiella pneumoniae UHKPC04, version 2.01. It holds 3 reactions and 5 genes.
Reactions are grouped by the subsystem they have in other AGORA2 strains.

- ATP + Dimethylallyl diphosphate + proton <=> Isopentenyladenosine-5-triphosphate + Diphosphate in the cytoplasm. 2-Isopentenyl-diphosphate:ATP delta2-isopentenyltransferase, encoded by WP_002918371.1 or HK33_RS25535 or HK33_RS18335.
- O-Acetyl-L-serine + trans-Zeatin <=> Acetate + proton + Lupinate in the cytoplasm. O-Acetyl-L-serine acetate-lyase (adding N6-substituted adenine), encoded by WP_002909064.1 or WP_002895086.1.
- ADP + Dimethylallyl diphosphate + proton <=> Isopnetenyladenosine-5-diphosphate + Diphosphate in the cytoplasm. 2-Isopentenyl-diphosphate:ADP delta2-isopentenyltransferase, encoded by WP_002918371.1 or HK33_RS25535 or HK33_RS18335.